A KEGG organism pathway
Organism: Pseudomonas sp. RU47 (Prokaryotes > Bacteria > other Gammaproteobacteria > Pseudomonas)
The steps and any description are KEGG's general ones. This genome's genes are matched to them by orthology.
Only part of this genome's gene assignments is listed here.

Reactions:
- Acetyl-CoA => Malonyl-CoA. ATP + Acetyl-CoA + HCO3- <=> ADP + Orthophosphate + Malonyl-CoA (R00742, EC 6.4.1.2). Catalysed by acetyl-CoA carboxylase, biotin carboxylase subunit: accC (CCX46_03150); acetyl-CoA carboxylase biotin carboxyl carrier protein: accB (CCX46_03155).
- Succinate <=> Fumarate. Quinone + Succinate <=> Hydroquinone + Fumarate (R02164, EC 1.3.5.1). Catalysed by succinate dehydrogenase iron-sulfur subunit: sdhB (CCX46_08270); succinate dehydrogenase cytochrome b subunit: sdhC (CCX46_08255); succinate dehydrogenase membrane anchor subunit: sdhD (CCX46_08260).
- Pyruvate => Phosphoenolpyruvate. ATP + Pyruvate + H2O <=> AMP + Phosphoenolpyruvate + Orthophosphate (R00199, EC 2.7.9.2). Catalysed by pyruvate, water dikinase: CCX46_09375.
- Pyruvate => Oxaloacetate. ATP + Pyruvate + HCO3- <=> ADP + Orthophosphate + Oxaloacetate (R00344, EC 6.4.1.1). Catalysed by pyruvate carboxylase subunit B: oadA (CCX46_29695).
- Isocitrate => cis-Aconitate. Isocitrate <=> cis-Aconitate + H2O (R01900, EC 4.2.1.3). Catalysed by aconitate hydratase 2 / 2-methylisocitrate dehydratase: acnB (CCX46_11390); aconitate hydratase A / 2-methylisocitrate dehydratase: acnA (CCX46_20360).
- cis-Aconitate => Citrate. Citrate <=> cis-Aconitate + H2O (R01325, EC 4.2.1.3). Catalysed by aconitate hydratase 2 / 2-methylisocitrate dehydratase: acnB; aconitate hydratase A / 2-methylisocitrate dehydratase: acnA.
- 5,10-Methylenetetrahydrofolate => 5-Methyltetrahydrofolate. 5-Methyltetrahydrofolate + NAD+ <=> 5,10-Methylenetetrahydrofolate + NADH + H+ (R07168, EC 1.5.1.54). Catalysed by methylenetetrahydrofolate reductase (NADH): metF (CCX46_27930).
- Acetyl-CoA <=> Acetyl phosphate. Acetyl-CoA + Orthophosphate <=> CoA + Acetyl phosphate (R00230, EC 2.3.1.8). Catalysed by phosphate acetyltransferase: CCX46_04460.

Name of this pathway: Carbon fixation pathways in prokaryotes - Pseudomonas sp. RU47
KEGG pathway psru00720
Class: Metabolism > Energy metabolism

Carbon fixation is an important pathway for autotrophs living in various environments. Plants and cyanobacteria fix CO2 as organic compounds using solar energy mainly by the reductive pentose phosphate cycle (also called Calvin cycle, Calvin-Benson cycle, or Calvin-Benson-Bassham cycle). There are, at least, five additional carbon fixation pathways known to exist in autotrophic bacteria and archaea, which differ in reducing compounds, energy source, and oxygen sensitivity of enzymes. (i) The reductive citric acid cycle (Arnon-Buchanan cycle) is found in microaerophiles and anaerobes, such as green sulfur bacteria. In one complete turn of this cycle, four molecules of CO2 are fixed by the enzymes that are sensitive to oxygen, resulting in the production of one molecule of oxaloacetate, which is itself an intermediate of the cycle. (ii) The reductive acetyl-CoA pathway (Wood-Ljungdahl pathway) is found in strictly anaerobic bacteria and archaea (Proteobacteria, Planctomycetes, Spirochaetes, and Euryarchaeota), some of which are methane-forming. A bifunctional enzyme, carbon monoxide dehydrogenase/acetyl-CoA synthase, catalyzes the reactions from CO2 to CO and from CO2 to a methyl group, and then to generate acetyl-CoA. (iii) The 3-hydroxypropionate bicycle is found in some green non-sulphur bacteria of the family Chloroflexaceae. In one complete turn of this bicycle, three molecules of bicarbonate are converted into one molecule of pyruvate. In addition, this bicycle provides the secondary benefit of useful intermediates for biosynthesis: acetyl-CoA, glyoxylate, and succinyl-CoA. (iv) The hydroxypropionate-hydroxybutyrate cycle is found in aerobic Crenarchaeota, Acidianus, Metallosphaera, and Sulfolobales. Some of the intermediates and the carboxylation reactions are the same as in the 3-hydroxypropionate bicycle. One complete turn of this cycle generates two molecules of acetyl-CoA, one of which is reutilized in the the cycle and the other is removed for cell material biosynthesis. (v) The dicarboxylate-hydroxybutyrate cycle was named after its intermediates: succinate (a kind of dicarboxylate) and hydroxybutyrate. This cycle has been found only in Ignicoccus hospitals, a strictly anaerobic hyperthermophilic archaea. Recent genome study suggests that this cycle may exist in Desulfurococcales (to which Ignicoccus belongs) and Thermoproteales (a taxon close to the origin of archaea). The first half of the cycle, from acetyl-CoA to succinate-CoA, corresponds to the reductive citric acid cycle and the latter half of the cycle, from succinate-CoA to two molecules of acetyl-CoA, corresponds to the hydroxypropionate-hydroxybutyrate cycle.
